A KEGG organism pathway
Organism: Candidatus Borrelia undatumii AG58
Genes are placed on KEGG's reference pathway by orthology. The organism may not use every step.
Only part of this genome's gene assignments is listed here.

Reaction sequence 1 (genes listed for only part of it)
1) beta-D-Glucose 6-phosphate <=> D-Glucono-1,5-lactone 6-phosphate. Reaction R02736 or R10907.
2) D-Glucono-1,5-lactone 6-phosphate <=> 6-Phospho-D-gluconate. Reaction R02035.
3) 6-Phospho-D-gluconate <=> D-Ribulose 5-phosphate. 6-Phospho-D-gluconate + NADP+ <=> D-Ribulose 5-phosphate + CO2 + NADPH + H+ (R01528, EC 1.1.1.44). Catalysed by 6-phosphogluconate dehydrogenase: gnd (LKV13_02845). Alternatively: 6-Phospho-D-gluconate + NAD+ <=> D-Ribulose 5-phosphate + CO2 + NADH + H+ (R10221, EC 1.1.1.343). Catalysed by 6-phosphogluconate dehydrogenase: gnd.

Further reactions
3-Phospho-D-glyceroyl phosphate <=> D-Glyceraldehyde 3-phosphate. D-Glyceraldehyde 3-phosphate + Orthophosphate + NAD+ <=> 3-Phospho-D-glyceroyl phosphate + NADH + H+ (R01061, EC 1.2.1.12). Catalysed by glyceraldehyde 3-phosphate dehydrogenase (phosphorylating): gap (LKV13_00275).
Pyruvate <=> Phosphoenolpyruvate. ATP + Pyruvate <=> ADP + Phosphoenolpyruvate (R00200, EC 2.7.1.40). Catalysed by pyruvate kinase: pyk (LKV13_01745).
L-Glutamate <=> L-Glutamyl-tRNA(Glu). tRNA(Glu) + L-Glutamate + ATP <=> L-Glutamyl-tRNA(Glu) + Diphosphate + AMP (R05578, EC 6.1.1.17). Catalysed by glutamyl-tRNA synthetase: gltX (LKV13_01855).
2-Phospho-D-glycerate <=> 3-Phospho-D-glycerate (R01518, EC 5.4.2.11). Catalysed by 2,3-bisphosphoglycerate-dependent phosphoglycerate mutase: gpmA (LKV13_03355).

This pathway is Microbial metabolism in diverse environments - Candidatus Borrelia undatumii AG58.
KEGG pathway buw01120
Class: Pathway map
